459_or_mb1_mdr_rdr_dp_mb2_lib_bz_fix (JorgeAEP/JorgeEspejel_MasterThesis): Transport, Outer Membrane
Organism: an organism or community that the file does not name
112 reactions and 14 genes.
The model file names no subsystems; reactions are grouped by the subsystem or pathway that their identifiers have in BiGG, VMH, KEGG or MetaCyc, so a group may be only a fragment of its pathway.

1. 2 5 diketo D gluconate transport via diffusion  extracellular to periplasm (25DKGLCNtex)
   2,5-diketo-D-gluconate [extracellular space] <=> 2,5-diketo-D-gluconate [periplasm]

2. Ketogluconate transport via diffusion  extracellular to periplasm (2DHGLCNtex)
   2-Dehydro-D-gluconate [extracellular space] <=> 2-Dehydro-D-gluconate [periplasm]
   MetaNetX MNXR94791

3. DHCINM transport via diffusion  extracellular to periplasm (34DHCINMtex)
   3,4-Dihydroxy-trans-cinnamate [extracellular space] <=> 3,4-Dihydroxy-trans-cinnamate [periplasm]
   MetaNetX MNXR94832

4. 3-methylbutanoic acid transport via diffusion (extracellular to periplasm) (3MBtex)
   3-Methylbutanoic acid [extracellular space] <=> 3-Methylbutanoic acid [periplasm]
   Genes: FOINLA_00229 or FOINLA_00522
   MetaNetX MNXR94918

5. 4-hydroxybenzaldehyde transport via diffusion (extracellular to periplasm) (4HBALDtex)
   4-Hydroxybenzaldehyde [extracellular space] <=> 4-Hydroxybenzaldehyde [periplasm]
   Genes: FOINLA_00229 or FOINLA_00522
   MetaNetX MNXR95006

6. 4-Hydroxybenzoate transport (extracellular) (4HBZtex)
   4-Hydroxybenzoate [extracellular space] <=> 4-Hydroxybenzoate [periplasm]
   Genes: FOINLA_00229 or FOINLA_00522
   MetaNetX MNXR95013

7. 4 Oxopentanoate transport via diffusion (4OXPTNtex)
   4 Oxopentanoate [extracellular space] <=> 4 Oxopentanoate [periplasm]

8. D amino valeric acid transport via diffusion  extracellular to periplasm (5APTNtex)
   5-Aminopentanoate [extracellular space] <=> 5-Aminopentanoate [periplasm]

9. 6 acetylthiohexanoic acid transport via diffusion  extracellular to periplasm (6ATHAtexi)
   6 acetylthiohexanoic acid [extracellular space] => 6 acetylthiohexanoic acid [periplasm]

10. Adenosine transport via diffusion (extracellular to periplasm) (ADNtex)
   Adenosine [extracellular space] <=> Adenosine [periplasm]
   MetaNetX MNXR95460

11. L Alaninylhistidine transport via diffusion  extracellular to periplasm (ALAHIStex)
   L alaninylhistidine [extracellular space] <=> L alaninylhistidine [periplasm]

12. L Alaninylleucine transport via diffusion  extracellular to periplasm (ALALEUtex)
   L alaninylleucine [extracellular space] <=> L alaninylleucine [periplasm]

13. L Alaninylthreonine transport via diffusion  extracellular to periplasm (ALATHRtex)
   L alaninylthreonine [extracellular space] <=> L alaninylthreonine [periplasm]

14. L Alaninyltryptophan transport via diffusion  extracellular to periplasm (ALATRPtex)
   L alaninyltryptophan [extracellular space] <=> L alaninyltryptophan [periplasm]

15. Ampicilin transport  extracellular (APCtex)
   Ampicillin [extracellular space] <=> Ampicillin [periplasm]

16. Arsenate transporter (extracellular to periplasm) (ASO4tex)
   Arsenate [extracellular space] <=> Arsenate [periplasm]
   Genes: FOINLA_00229 or FOINLA_00522
   MetaNetX MNXR96076

17. Beta alanyl L alanine transport via diffusion  extracellular to periplasm (BALAALAtex)
   Beta alanylL alanine [extracellular space] <=> Beta alanylL alanine [periplasm]

18. Beta alanyl beta alanine transport via diffusion  extracellular to periplasm (BALABALAtex)
   Beta alanyl beta alanine [extracellular space] <=> Beta alanyl beta alanine [periplasm]

19. Beta alanyl L glycine transport via diffusion  extracellular to periplasm (BALAGLYtex)
   Beta alanylL glycine [extracellular space] <=> Beta alanylL glycine [periplasm]

20. L Histidinylglycine transport via diffusion  extracellular to periplasm (BALALEUtex)
   Beta alanylL leucine [extracellular space] <=> Beta alanylL leucine [periplasm]

21. Beta Alaninamide transport via diffusion  extracellular to periplasm (BLAMDtex)
   Beta Alaninamide [extracellular space] <=> Beta Alaninamide [periplasm]

22. L Carnosine transport via diffusion  extracellular to periplasm (CARNtex)
   L-Carnosine [extracellular space] <=> L-Carnosine [periplasm]

23. Catechol transport via diffusion  extracellular to periplasm (CATECHOLtex)
   Catechol [extracellular space] <=> Catechol [periplasm]
   MetaNetX MNXR96459

24. Cinnamic acid transport  diffusion  extra organism (CINNMtex)
   Trans-Cinnamate [extracellular space] <=> Trans-Cinnamate [periplasm]

25. Chloramphenicol transport via TolC system (CMtpp)
   Chloramphenicol [periplasm] + H+ [periplasm] => Chloramphenicol [extracellular space] + H+ [cytosol]
   Genes: (FOINLA_02718 and FOINLA_02719) or (FOINLA_04547 and FOINLA_04548) or (FOINLA_02718 and FOINLA_02719 and FOINLA_04217)
   MetaNetX MNXR96809

26. Co transport via diffusion (extracellular to periplasm) (COt_1)
   Carbon monoxide [extracellular space] <=> Carbon monoxide [periplasm]
   Genes: none (spontaneous)
   MetaNetX MNXR96863

27. Creatinine transport via diffusion  extracellular to periplasm (CRTNtex)
   Creatinine [extracellular space] <=> Creatinine [periplasm]

28. Cupper transport via ton system  extracellular (CU2tonex)
   Copper [extracellular space] + H+ [periplasm] => Copper [periplasm] + H+ [cytosol]
   Genes: FOINLA_04214 and FOINLA_04215 and FOINLA_05474

29. Fatty acid (dodecanoate) transport via facilitated irreversible diffusion (extracellular to periplasm) (DDCAtexi)
   Dodecanoate (n-C12:0) [extracellular space] => Dodecanoate (n-C12:0) [periplasm]
   Genes: FOINLA_04221
   MetaNetX MNXR97211

30. D leucine transport via diffusion  extracellular to periplasm (DLEUtex)
   D Leucine [extracellular space] <=> D Leucine [periplasm]

31. D lysine transport via diffusion  extracellular to periplasm (DLYStex)
   D-Lysine [extracellular space] <=> D-Lysine [periplasm]

32. Dimethylglycine transport via diffusion  extracellular to periplasm (DMGLYtex)
   N,N-Dimethylglycine [extracellular space] <=> N,N-Dimethylglycine [periplasm]

33. Dimethyl sulfone transport via diffusion  extracellular to periplasm (DMSO2tex)
   Dimethyl sulfone [extracellular space] <=> Dimethyl sulfone [periplasm]

34. Doxorubicin transport via TolC system (DOXRBCNtpp)
   Doxorubicin [periplasm] + H+ [periplasm] => Doxorubicin [extracellular space] + H+ [cytosol]
   Genes: FOINLA_02718 and FOINLA_02719 and FOINLA_04217
   MetaNetX MNXR97761

35. D tyrosine transport via diffusion  extracellular to periplasm (DTYRtex)
   D Tyrosine [extracellular space] <=> D Tyrosine [periplasm]

36. D valine transport via diffusion  extracellular to periplasm (DVALtex)
   D Valine [extracellular space] <=> D Valine [periplasm]

37. L ectoine transport via diffusion  extracellular to periplasm (ECTOtex)
   L Ectoine [extracellular space] <=> L Ectoine [periplasm]

38. Ferric-dicitrate transport via ton system (extracellular) (FE3DCITtonex)
   Fe(III)dicitrate [extracellular space] + H+ [periplasm] => Fe(III)dicitrate [periplasm] + H+ [cytosol]
   Genes: (FOINLA_01949 and FOINLA_04215) or (FOINLA_04214 and FOINLA_04215 and FOINLA_05474)
   MetaNetX MNXR99509

39. Fe-enterobactin transport via ton system (extracellular) (FEENTERtonex)
   Fe-enterobactin [extracellular space] + H+ [periplasm] => Fe-enterobactin [periplasm] + H+ [cytosol]
   Genes: (FOINLA_01948 and FOINLA_01949) or (FOINLA_01949 and FOINLA_04215) or (FOINLA_04214 and FOINLA_04215 and FOINLA_05474)
   MetaNetX MNXR99549

40. Ferulate transport via diffusion  extracellular to periplasm (FERtex)
   Ferulate [extracellular space] <=> Ferulate [periplasm]
   MetaNetX MNXR99584

41. Fusidic acid transport via TolC system (FUSAtpp)
   Fusidic acid [periplasm] + H+ [periplasm] => Fusidic acid [extracellular space] + H+ [cytosol]
   Genes: FOINLA_02718 and FOINLA_02719 and FOINLA_04217
   MetaNetX MNXR99718

42. L Glycinylglutamine transport via diffusion  extracellular to periplasm (GLYGLNtex)
   L glycinylglutamine [extracellular space] <=> L glycinylglutamine [periplasm]

43. L Histidinylglycine transport via diffusion  extracellular to periplasm (GLYGLUtex)
   L glycinylglutamate [extracellular space] <=> L glycinylglutamate [periplasm]

44. L Glycinylglycine transport via diffusion  extracellular to periplasm (GLYGLYtex)
   Glycylglycine [extracellular space] <=> Glycylglycine [periplasm]

45. L Glycinylmethionine transport via diffusion  extracellular to periplasm (GLYMETtex)
   L Glycinylmethionine [extracellular space] <=> L Glycinylmethionine [periplasm]

46. L GlyPhe transport via diffusion  extracellular to periplasm (GLYPHEtex)
   Glycylphenylalanine [extracellular space] <=> Glycylphenylalanine [periplasm]

47. L Glycinylserine transport via diffusion  extracellular to periplasm (GLYSERtex)
   L glycinylserine [extracellular space] <=> L glycinylserine [periplasm]

48. Guanine transport via diffusion (extracellular to periplasm) (GUAtex)
   Guanine [extracellular space] <=> Guanine [periplasm]
   Genes: FOINLA_00229 or FOINLA_00522
   MetaNetX MNXR100465

49. S 3 Hydroxyacetylthio acid transport diffusion C40  extracellularperiplasm (HAT40tex)
   3 Hydroxy 4 acetylthiobutanoic acid [periplasm] <=> 3 Hydroxy 4 acetylthiobutanoic acid [extracellular space]

50. Bicarbonate transport via diffusion (extracellular to periplasm) (HCO3tex)
   Bicarbonate [extracellular space] <=> Bicarbonate [periplasm]
   Rhea 28695, 28696; MetaNetX MNXR100484

51. Hexadecanoate transport via facilitated irreversible diffusion (extracellular to periplasm) (HDCAtexi)
   Hexadecanoate (n-C16:0) [extracellular space] => Hexadecanoate (n-C16:0) [periplasm]
   Genes: FOINLA_04221
   Rhea 45256, 45257; MetaNetX MNXR99101

52. Hexadecenoate transport via facilitated irreversible diffusion (extracellular to periplasm) (HDCEAtexi)
   Hexadecenoate (n-C16:1) [extracellular space] => Hexadecenoate (n-C16:1) [periplasm]
   Genes: FOINLA_04221
   MetaNetX MNXR99102

53. L Histidinylglycine transport via diffusion  extracellular to periplasm (HISGLYtex)
   L histidinylglycine [extracellular space] <=> L histidinylglycine [periplasm]

54. L Histidinylhistidine transport via diffusion  extracellular to periplasm (HISHIStex)
   L histidinylhistidine [extracellular space] <=> L histidinylhistidine [periplasm]

55. Heptanoate transport via diffusion  extracellular to periplasm (HPAtexi)
   Heptanoate [extracellular space] => Heptanoate [periplasm]

56. Isobutyrate transport via diffusion (extracellular to periplasm) (IBTtex)
   Isobutyrate [extracellular space] <=> Isobutyrate [periplasm]
   Genes: FOINLA_00229 or FOINLA_00522
   MetaNetX MNXR100778

57. Indole 3 acetate transport  exterior (IND3ACtex)
   Indole 3 acetate [periplasm] <=> Indole 3 acetate [extracellular space]

58. Inosine transport via diffusion (extracellular to periplasm) (INStex)
   Inosine [extracellular space] <=> Inosine [periplasm]
   MetaNetX MNXR100849

59. L-cysteate transport via ABC system  (extracellular to periplasm) (LCYSTtex)
   L-Cysteate [extracellular space] <=> L-Cysteate [periplasm]
   Genes: FOINLA_00229 or FOINLA_00522
   MetaNetX MNXR101035

60. Leucylleucine transport via diffusion  extracellular to periplasm (LEULEUtex)
   Leucylleucine [extracellular space] <=> Leucylleucine [periplasm]

61. Linoleic acid  n C182  transport periplasm (LNLCtexi)
   Linoleic acid (all cis C18:2) n-6 [extracellular space] => Linoleic acid (all cis C18:2) n-6 [periplasm]

62. Maltohexaose transport via diffusion (extracellular to periplasm) irreversible (MALTHXtexi)
   Maltohexaose [extracellular space] => Maltohexaose [periplasm]
   MetaNetX MNXR101354

63. MaltoseMaltotriose transport via diffusion (extracellular to periplasm) irreversible (MALTtexi)
   Maltose [extracellular space] => Maltose [periplasm]
   Rhea 33171, 33172; MetaNetX MNXR101364

64. M xylene  outer membrane porin transport (M_Xylt1)
   M-Xylene [extracellular space] <=> M-Xylene [periplasm]
   MetaNetX MNXR101794

65. Nonanoate transport via diffusion  extracellular to periplasm (NONAtexi)
   Nonanoate [extracellular space] => Nonanoate [periplasm]

66. Octadecanoate transport via facilitated irreversible diffusion (extracellular to periplasm) (OCDCAtexi)
   Octadecanoate (n-C18:0) [extracellular space] => Octadecanoate (n-C18:0) [periplasm]
   Genes: FOINLA_04221
   Rhea 39807, 39808; MetaNetX MNXR99109

67. Octadecenoate (n-C18:1) transport via facilitated irreversible diffusion (extracellular to periplasm) (OCDCEAtexi)
   Octadecenoate (n-C18:1) [extracellular space] => Octadecenoate (n-C18:1) [periplasm]
   Genes: FOINLA_04221
   Rhea 33655, 33656; MetaNetX MNXR99110

68. Oxalate:Formate antiporter (extracellular to periplasm) (OXFOtex)
   Oxalate [extracellular space] <=> Oxalate [periplasm]
   Genes: FOINLA_00229 or FOINLA_00522
   MetaNetX MNXR102238

69. Pentasulfonate transport via diffusion  extracellular to periplasm (PENTSOtex)
   Pentanesulfonate [extracellular space] <=> Pentanesulfonate [periplasm]
   MetaNetX MNXR102485

70. 1  Phenyldecanoic acid transport via diffusion  extracellular to periplasm (PHEDCAtexi)
   10 Phenyldecanoic acid [extracellular space] => 10 Phenyldecanoic acid [periplasm]

71. 7 Phenylheptanoic acid transport via diffusion  extracellular to periplasm (PHEHPAtexi)
   7 Phenylheptanoic acid [extracellular space] => 7 Phenylheptanoic acid [periplasm]

72. 6 Phenylhexanoic transport via diffusion  extracellular to periplasm (PHEHXAtexi)
   6 Phenylhexanoic acid [extracellular space] => 6 Phenylhexanoic acid [periplasm]

73. Heme ton dependend transport system  extracellular to periplasm (PHEMEtonex)
   H+ [periplasm] + Protoheme [extracellular space] => H+ [cytosol] + Protoheme [periplasm]
   Genes: FOINLA_04214 and FOINLA_04215 and FOINLA_05474 and FOINLA_07262

74. 9 Phenylnonanoic acid transport via diffusion  extracellular to periplasm (PHENONAtexi)
   9 Phenylnonanoic acid [extracellular space] => 9 Phenylnonanoic acid [periplasm]

75. 8 Phenyloctanoic acid transport via diffusion  extracellular to periplasm (PHEOCTAtexi)
   8 Phenyloctanoic acid [extracellular space] => 8 Phenyloctanoic acid [periplasm]

76. 5 Phenylvaleric acid transport via diffusion  extracellular to periplasm (PHEPTtexi)
   5 phenylvaleric acid [extracellular space] => 5 phenylvaleric acid [periplasm]

77. Propanol transport via diffusion (extracellular to periplasm) (PPOHtex)
   1-Propanol [extracellular space] <=> 1-Propanol [periplasm]
   Genes: FOINLA_00229 or FOINLA_00522
   MetaNetX MNXR103125

78. Pentanoate transport via diffusion (extracellular to periplasm) (PTAtex)
   Pentanoate [extracellular space] <=> Pentanoate [periplasm]
   Genes: FOINLA_00229 or FOINLA_00522
   MetaNetX MNXR103320

79. 6E  Octadec 6 enoic acid transport via facilitated irreversible diffusion  extracellular to periplasm (PTSLAtexi)
   Petroselaidic acid [extracellular space] => Petroselaidic acid [periplasm]

80. P xylene  outer membrane porin transport (P_Xylt1)
   P-methyltoluene [extracellular space] <=> P-methyltoluene [periplasm]
   MetaNetX MNXR103388

81. R 3 Hydroxy acid transport diffusion C100  extracellular to periplasm (RHA100tex)
   3 hydroxydecanoic acid [periplasm] <=> 3 hydroxydecanoic acid [extracellular space]

82. R 3 Hydroxy acid transport diffusion C101  extracellular to periplasm (RHA101tex)
   3 Hydroxy 4Z decenic acid [periplasm] <=> 3 Hydroxy 4Z decenic acid [extracellular space]

83. R 3 Hydroxy acid transport diffusion C120  extracellular to periplasm (RHA120tex)
   3 Hydroxydodecanoic acid [periplasm] <=> 3 Hydroxydodecanoic acid [extracellular space]

84. R 3 Hydroxy acid transport diffusion C121d6  extracellular to periplasm (RHA121d6tex)
   3 Hydroxydodecanoic 6 en acid [periplasm] <=> 3 Hydroxydodecanoic 6 en acid [extracellular space]

85. R 3 Hydroxy acid transport diffusion C140  extracellularperiplasm (RHA140tex)
   3 Hydroxytetradecanoic acid [periplasm] <=> 3 Hydroxytetradecanoic acid [extracellular space]

86. R 3 Hydroxy acid transport diffusion C141d5 extracellularperiplasm (RHA141d5tex)
   3 hydroxy 5Z tetradecenic acid [periplasm] <=> 3 hydroxy 5Z tetradecenic acid [extracellular space]

87. R 3 Hydroxy acid transport diffusion C141  extracellularperiplasm (RHA141tex)
   3 hydroxy cis myristol 7 en [periplasm] <=> 3 hydroxy cis myristol 7 en [extracellular space]

88. R 3 Hydroxy acid transport diffusion C142  extracellularperiplasm (RHA142tex)
   3 hydroxy 5Z 8Z tetradecedienic acid [periplasm] <=> 3 hydroxy 5Z 8Z tetradecedienic acid [extracellular space]

89. R 3 Hydroxy acid transport diffusion C160  extracellularperiplasm (RHA160tex)
   3 Hydroxyhexadecanoic acid [periplasm] <=> 3 Hydroxyhexadecanoic acid [extracellular space]

90. R 3 Hydroxy acid transport diffusion C60  extracellular to periplasm (RHA60tex)
   3 hydroxyhexanoic acid [periplasm] <=> 3 hydroxyhexanoic acid [extracellular space]

91. R 3 Hydroxy acid transport diffusion C70  extracellular to periplasm (RHA70tex)
   3 hydroxyheptanoic acid [periplasm] <=> 3 hydroxyheptanoic acid [extracellular space]

92. R 3 Hydroxy acid transport diffusion C80  extracellular to periplasm (RHA80tex)
   3 hydroxyoctanoic acid [periplasm] <=> 3 hydroxyoctanoic acid [extracellular space]

93. R 3 Hydroxy acid transport diffusion C90  extracellular to periplasm (RHA90tex)
   3 hydroxynonanoic acid [periplasm] <=> 3 hydroxynonanoic acid [extracellular space]

94. R 3 Hydroxyphenyl acid transport diffusion C100  extracellularperiplasm (RHAP100tex)
   3 Hydroxy 10 phenyldecanoic acid [periplasm] <=> 3 Hydroxy 10 phenyldecanoic acid [extracellular space]

95. R 3 Hydroxyphenyl acid transport diffusion C40  extracellularperiplasm (RHAP40tex)
   3 Hydroxyphenylbutanoic acid [periplasm] <=> 3 Hydroxyphenylbutanoic acid [extracellular space]

96. R 3 Hydroxyphenyl acid transport diffusion C50  extracellularperiplasm (RHAP50tex)
   3 Hydroxy 5 phenylpentanoic acic [periplasm] <=> 3 Hydroxy 5 phenylpentanoic acic [extracellular space]

97. R 3 Hydroxyphenyl acid transport diffusion C60  extracellularperiplasm (RHAP60tex)
   3 Hydroxy 6 phenylhexanoic acid [periplasm] <=> 3 Hydroxy 6 phenylhexanoic acid [extracellular space]

98. R 3 Hydroxyphenyl acid transport diffusion C70  extracellularperiplasm (RHAP70tex)
   3 Hydroxy 7 phenylheptanoic acid [periplasm] <=> 3 Hydroxy 7 phenylheptanoic acid [extracellular space]

99. R 3 Hydroxyphenyl acid transport diffusion C80  extracellularperiplasm (RHAP80tex)
   3 Hydroxy 8 phenyloctanoic acid [periplasm] <=> 3 Hydroxy 8 phenyloctanoic acid [extracellular space]

100. R 3 Hydroxyphenyl acid transport diffusion C90  extracellularperiplasm (RHAP90tex)
   3 Hydroxy 9 phenylnonanoic acid [periplasm] <=> 3 Hydroxy 9 phenylnonanoic acid [extracellular space]

101. R 3 Hydroxyacetylthio acid transport diffusion C40  extracellularperiplasm (RHAT40tex)
   3 Hydroxy 4 acetylthiobutanoic acid [periplasm] <=> 3 Hydroxy 4 acetylthiobutanoic acid [extracellular space]

102. R 3 Hydroxyacetylthio acid transport diffusion C60  extracellularperiplasm (RHAT60tex)
   3 Hydroxy 6acetylthiohexanoic acid [periplasm] <=> 3 Hydroxy 6acetylthiohexanoic acid [extracellular space]

103. Salmochelin S4 Fe III transport via ton system extracellular (SALCHS4FEtonex)
   H+ [periplasm] + Salmochelin-S4-Fe-III [extracellular space] => H+ [cytosol] + Salmochelin-S4-Fe-III [periplasm]
   Genes: FOINLA_01949 and FOINLA_04215
   MetaNetX MNXR104258

104. Siroheme ton dependend transport system  extracellular to periplasm (SHEMEtonex)
   H+ [periplasm] + Siroheme [extracellular space] => H+ [cytosol] + Siroheme [periplasm]
   Genes: FOINLA_04214 and FOINLA_04215 and FOINLA_05474 and FOINLA_07262

105. Trinitrotoluene transport via diffusion  extracellular to periplasm  irreversible (TNTtex)
   2 4 6 Trinitrotoluene [extracellular space] => 2 4 6 Trinitrotoluene [periplasm]

106. Toluene  outer membrane porin transport (TOLtex)
   Toluene [extracellular space] <=> Toluene [periplasm]
   Genes: FOINLA_00229 or FOINLA_00522
   MetaNetX MNXR104917

107. Tetradecanoate transport via facilitated irreversible diffusion (extracellular to periplasm) (TTDCAtexi)
   Tetradecanoate (n-C14:0) [extracellular space] => Tetradecanoate (n-C14:0) [periplasm]
   Genes: FOINLA_04221
   MetaNetX MNXR99092

108. Tetradecenoate transport via facilitated irreversible diffusion (extracellular to periplasm) (TTDCEAtexi)
   Tetradecenoate (n-C14:1) [extracellular space] => Tetradecenoate (n-C14:1) [periplasm]
   Genes: FOINLA_04221
   MetaNetX MNXR99096

109. Tetracycline transport via TolC system (TTRCYCtpp)
   H+ [periplasm] + Tetracycline [periplasm] => H+ [cytosol] + Tetracycline [extracellular space]
   Genes: (FOINLA_02718 and FOINLA_02719) or (FOINLA_04547 and FOINLA_04548) or (FOINLA_02718 and FOINLA_02719 and FOINLA_04217)
   MetaNetX MNXR104977

110. Uridine transport via diffusion (extracellular to periplasm) (URItex)
   Uridine [extracellular space] <=> Uridine [periplasm]
   MetaNetX MNXR105165

111. Novobiocin transport via diffusion (extracellular to periplasm) (NOVBCNtex)
   Novobiocin [extracellular space] <=> Novobiocin [periplasm]
   Genes: none (spontaneous)
   Rhea 35175, 35176; MetaNetX MNXR102008

112. Novobiocin transport via TolC system (NOVBCNtpp)
   H+ [periplasm] + Novobiocin [periplasm] => H+ [cytosol] + Novobiocin [extracellular space]
   Genes: FOINLA_02718 and FOINLA_02719 and FOINLA_04217
   MetaNetX MNXR102009